Phenylalanine, tyrosine and tryptophan biosynthesis in Ligilactobacillus salivarius
Subsystem of Lactobacillus salivarius strain NCIMB8817 (Tjmoutinho/Lactobacillus), a genome-scale metabolic model of Ligilactobacillus salivarius. It holds 3 reactions and 3 genes.
The model file names no subsystems; reactions are grouped by the subsystem or pathway that their identifiers have in BiGG, VMH, KEGG or MetaCyc, so a group may be only a fragment of its pathway.

1. Shikimate:NADP+ 3-oxidoreductase, EC 1.1.1.25, 1.1.1.282
   NADP + Shikimate <=> NADPH + H+ + 3-Dehydroshikimate  (cytosol)
   Genes: 1624__SBML_DOTISBML_DOT__peg_._556

2. L-arogenate:2-oxoglutarate aminotransferase, EC 2.6.1.57, 2.6.1.78
   Oxaloacetate + Pretyrosine <=> L-Aspartate + Prephenate  (cytosol)
   Genes: 1624__SBML_DOTISBML_DOT__peg_._1346

3. 3-Dehydroquinate hydro-lyase, EC 4.2.1.10
   5-Dehydroquinate => H2O + 3-Dehydroshikimate  (cytosol)
   Genes: 1624__SBML_DOTISBML_DOT__peg_._557

Genes: 1624__SBML_DOTISBML_DOT__peg_._556, 1624__SBML_DOTISBML_DOT__peg_._1346, 1624__SBML_DOTISBML_DOT__peg_._557